One subsystem of Oscillatoria-nigro-viridis (paromita98/RECONSTRUCTION-OF-GENOME-SCALE-METABOLIC-MODEL), a genome-scale metabolic model of an organism or community that the file does not name: 4 reactions and 10 genes.

reaction | equation | compartment | EC | gene rule | PMID
ATP phosphohydrolase (protein-secreting) | H2O + ATP => Phosphate + H+ + ADP | cytosol | 7.1.2.2, 3.6.3.14 | (NC_019729_1_1818653_1817271 and NC_019729_1_2133507_2134922) or NC_019729_1_2067097_2065625 or NC_019729_1_3530914_3530168 or NC_019729_1_3712547_3711777 or NC_019729_1_4109895_4111391 or NC_019729_1_4946256_4947989 or NC_019729_1_5231534_5232694 or NC_019729_1_5794789_5793719 | -
UDP-N-acetyl-D-glucosamine 2-epimerase | H2O + UDP-N-acetylglucosamine => UDP + N-Acetyl-D-mannosamine | cytosol | 5.1.3.14 | NC_019729_1_2467256_2468347 | -
UDP-N-acetyl-D-glucosamine 2-epimerase | UDP-N-acetylglucosamine <=> UDP-N-acetyl-D-mannosamine | cytosol | 5.1.3.14 | NC_019729_1_2467256_2468347 | -
N-acetyl-D-mannosamine N-acetylmannosaminohydrolase | H2O + UDP-N-acetyl-D-mannosamine => UDP + N-Acetyl-D-mannosamine | cytosol | 5.1.3.14 | NC_019729_1_2467256_2468347 | -

Subsystem: poly(glycerol phosphate) wall teichoic acid biosynthesis